One subsystem of AGORA2 Escherichia coli DEC12B, a genome-scale metabolic model of Escherichia coli DEC12B, version 2.01: 23 reactions and 21 genes.

- 2 ATP + L-glutamine + H2O + Bicarbonate -> 2 ADP + Carbamoyl phosphate + L-glutamate + 2 H+ + phosphate in the cytosol. Carbamoyl-Phosphate Synthase (Glutamine-Hydrolysing) (EC 6.3.5.5), encoded by 868192.3.233_4.peg or 868192.3.234_1.peg. Rhea 18636; KEGG R00575; MetaNetX MNXR96485.
- L-aspartate + Carbamoyl phosphate -> N-Carbamoyl-L-aspartate + H+ + phosphate in the cytosol. aspartate carbamoyltransferase (EC 2.1.3.2), encoded by 868192.3.5615_5.peg. Rhea 20016; KEGG R01397; MetaNetX MNXR96080.
- (S)-dihydroorotate + H2O <-> N-Carbamoyl-L-aspartate + H+ in the cytosol. Dihydroorotase (EC 3.5.2.3), encoded by 868192.3.1552_6.peg. Rhea 24299; KEGG R01993; MetaNetX MNXR97428.
- ATP + L-glutamine + H2O + UTP -> ADP + CTP + L-glutamate + 2 H+ + phosphate in the cytosol. CTP Synthase (Glutamine) (EC 6.3.4.2), encoded by 868192.3.3801_19.peg. Rhea 26429; KEGG R00573; MetaNetX MNXR96945.
- (S)-dihydroorotate + Ubiquinone-8 -> Orotate + Ubiquinol-8 in the cytosol. dihydoorotic acid dehydrogenase (quinone8) (EC 1.3.5.2), encoded by 868192.3.1353_12.peg. MetaNetX MNXR68704.
- Orotate + 5-Phospho-alpha-D-ribose 1-diphosphate -> Orotidine 5-phosphate + Diphosphate in the cytosol. Orotidine-5-phosphate pyrophosphate phosphoribosyltransferase (EC 2.4.2.10), encoded by 868192.3.4976_13.peg. MetaNetX MNXR69599.
- H+ + Orotidine 5-phosphate -> CO2 + UMP in the cytosol. Orotidine-5-Phosphate Decarboxylase (EC 4.1.1.23), encoded by 868192.3.1793_14.peg. Rhea 11599; KEGG R00965; MetaNetX MNXR102190.
- (S)-dihydroorotate + Menaquinone 8 -> Menaquinol 8 + Orotate in the cytosol. dihydroorotic acid (menaquinone-8) (EC 1.3.5.2), encoded by 868192.3.1353_12.peg. MetaNetX MNXR26702.
- ATP + Uridine -> ADP + H+ + UMP in the cytosol. Uridine Kinase (ATP:Uridine) (EC 2.7.1.213, 2.7.1.48), encoded by BD23_RS12690 or WP_001295424.1 or (BD23_RS08565 or WP_000808376.1). KEGG R00964; MetaNetX MNXR105162.
- Cytidine + dCTP -> CMP + dCDP + H+ in the cytosol. cytidine kinase (dCTP:Cytidine) (EC 2.7.1.48), encoded by BD23_RS12690 or (WP_000808376.1 or BD23_RS08565). MetaNetX MNXR73903.
- Cytidine + dUTP -> CMP + dUDP + H+ in the cytosol. cytidine kinase (dUTP:Cytidine) (EC 2.7.1.48), encoded by BD23_RS12690 or (WP_000808376.1 or BD23_RS08565). MetaNetX MNXR73904.
- Cytidine + dATP -> CMP + dADP + H+ in the cytosol. cytidine kinase (dATP:Cytidine) (EC 2.7.1.48), encoded by BD23_RS12690 or (WP_000808376.1 or BD23_RS08565). MetaNetX MNXR59265.
- Cytidine + dGTP -> CMP + dGDP + H+ in the cytosol. cytidine kinase (dGTP:Cytidine) (EC 2.7.1.48), encoded by BD23_RS12690 or (WP_000808376.1 or BD23_RS08565). MetaNetX MNXR73843.
- Cytidine + dTTP -> CMP + dTDP + H+ in the cytosol. cytidine kinase (dTTP:Cytidine) (EC 2.7.1.48), encoded by BD23_RS12690 or (WP_000808376.1 or BD23_RS08565). MetaNetX MNXR73844.
- GTP + Uridine -> GDP + H+ + UMP in the cytosol. uridine kinase (GTP:Uridine) (EC 2.7.1.48), encoded by BD23_RS12690 or WP_001295424.1 or (WP_000808376.1 or BD23_RS08565). KEGG R00968; MetaNetX MNXR105163.
- ITP(3-) + Uridine -> H+ + IDP(3-) + UMP in the cytosol. uridine kinase (ITP:Uridine) (EC 2.7.1.48), encoded by BD23_RS12690 or WP_001295424.1 or (WP_000808376.1 or BD23_RS08565). KEGG R00970; MetaNetX MNXR105164.
- Uridine + UTP -> H+ + UDP + UMP in the cytosol. uridine kinase (UTP:Uridine) (EC 2.7.1.48), encoded by BD23_RS12690 or (BD23_RS08565 or WP_000808376.1). MetaNetX MNXR73712.
- dCTP + Uridine -> dCDP + H+ + UMP in the cytosol. uridine kinase (dCTP:Uridine) (EC 2.7.1.48), encoded by BD23_RS12690 or (BD23_RS08565 or WP_000808376.1). MetaNetX MNXR73895.
- dUTP + Uridine -> dUDP + H+ + UMP in the cytosol. uridine kinase (dUTP:Uridine) (EC 2.7.1.48), encoded by BD23_RS12690 or (BD23_RS08565 or WP_000808376.1). MetaNetX MNXR73896.
- dATP + Uridine -> dADP + H+ + UMP in the cytosol. uridine kinase (dATP:Uridine) (EC 2.7.1.48), encoded by BD23_RS12690 or (BD23_RS08565 or WP_000808376.1). MetaNetX MNXR59266.
- dGTP + Uridine -> dGDP + H+ + UMP in the cytosol. uridine kinase (dGTP:Uridine) (EC 2.7.1.48), encoded by BD23_RS12690 or (BD23_RS08565 or WP_000808376.1). MetaNetX MNXR73814.
- dTTP + Uridine -> dTDP + H+ + UMP in the cytosol. uridine kinase (dTTP:Uridine) (EC 2.7.1.48), encoded by BD23_RS12690 or (BD23_RS08565 or WP_000808376.1). MetaNetX MNXR73845.
- alpha-D-Ribose 5-phosphate + uracil <-> H2O + Pseudouridine 5-phosphate in the cytosol. yUMP synthetase (EC 4.2.1.70), encoded by (BD23_RS11285 and BD23_RS06395) or (BD23_RS17655 and BD23_RS18180 and (WP_000846343.1 or BD23_RS18545) and BD23_RS09910 and BD23_RS11890 and BD23_RS24445). MetaNetX MNXR70083.

Genes: 868192.3.5615_5.peg, 868192.3.233_4.peg, 868192.3.234_1.peg, 868192.3.3801_19.peg, 868192.3.1353_12.peg, 868192.3.1552_6.peg, 868192.3.1793_14.peg, 868192.3.4976_13.peg, BD23_RS12690, WP_001295424.1, BD23_RS08565, WP_000808376.1, BD23_RS11285, BD23_RS06395, BD23_RS17655, BD23_RS18180, WP_000846343.1, BD23_RS18545, BD23_RS09910, BD23_RS11890, BD23_RS24445

Subsystem: Pyrimidine synthesis